Phenylalanine metabolism in an organism or community that the file does not name
Subsystem of panAtopobium_vaginae (korem-lab/pymgpipe), a genome-scale metabolic model of an organism or community that the file does not name. It holds 10 reactions.

1. 3-deoxy-D-arabino-heptulosonate 7-phosphate synthetase (DDPA), EC 2.5.1.54
   D-Erythrose 4-phosphate + H2O + Phosphoenolpyruvate => 2-Dehydro-3-deoxy-D-arabino-heptonate 7-phosphate + phosphate  (cytosol)

2. 3-dehydroquinate synthase (DHQS), EC 4.2.3.4
   2-Dehydro-3-deoxy-D-arabino-heptonate 7-phosphate => 3-Dehydroquinate + phosphate  (cytosol)

3. 3-dehydroquinate dehydratase, irreversible (DHQTi), EC 4.2.1.10
   3-Dehydroquinate => 3-Dehydroshikimate + H2O  (cytosol)

4. shikimate dehydrogenase (SHK3Dr), EC 1.1.1.25, 1.1.1.282
   3-Dehydroshikimate + H+ + NADPH <=> NADP+ + Shikimate  (cytosol)

5. shikimate kinase (SHKK), EC 2.7.1.71
   ATP + Shikimate => ADP + H+ + Shikimate 5-phosphate  (cytosol)

6. 3-phosphoshikimate 1-carboxyvinyltransferase (PSCVT), EC 2.5.1.19
   Phosphoenolpyruvate + Shikimate 5-phosphate <=> 5-O-(1-Carboxyvinyl)-3-phosphoshikimate + phosphate  (cytosol)

7. chorismate synthase (CHORS), EC 4.2.3.5
   5-O-(1-Carboxyvinyl)-3-phosphoshikimate => chorismate + phosphate  (cytosol)

8. L-arogenate:2-oxoglutarate aminotransferase (LARGNAT)
   L-Arogenate + Oxaloacetate <=> L-aspartate + Prephenate  (cytosol)

9. prephenate dehydratase (PPNDH), EC 4.2.1.51, 4.2.1.91
   H+ + Prephenate => CO2 + H2O + keto-phenylpyruvate  (cytosol)

10. Phenylalanine Transaminase (PHETA1), EC 2.6.1.1, 2.6.1.5, 2.6.1.57
   2-Oxoglutarate + L-phenylalanine <=> L-glutamate + keto-phenylpyruvate  (cytosol)